Alanine, aspartate and glutamate metabolism in Veillonella parvula
Subsystem of 29466.62 (emmamglass/PATHGENN), a genome-scale metabolic model of Veillonella parvula. It holds 16 reactions and 17 genes.
The model file names no subsystems; reactions are grouped by the subsystem or pathway that their identifiers have in BiGG, VMH, KEGG or MetaCyc, so a group may be only a fragment of its pathway.
The model names genes by KEGG entries, such as vat:B7L28_02070. These are probably homologs, not this organism's own genes.

- 2-Oxosuccinamate + H2O ⇌ NH3 + Oxaloacetate in the cytosol. 2-Oxosuccinamate amidohydrolase (EC 3.5.1.-, 3.5.1.3), encoded by vat:B7L28_02070.
- 2-Oxoglutarate + L-Aspartate ⇌ L-Glutamate + Oxaloacetate in the cytosol. 2-oxoglutarate-glutamate aminotransferase (EC 2.6.1.1), encoded by vpr:Vpar_0075.
- NADP + 2 L-Glutamate ⇌ NADPH + 2-Oxoglutarate + L-Glutamine + H+ in the cytosol. GOGAT (EC 1.4.1.13), encoded by vpr:Vpar_1637 or dori:FH5T_11755 or vpr:Vpar_1719.
- H2O + NADP + L-Glutamate ⇌ NADPH + NH3 + 2-Oxoglutarate + H+ in the cytosol. Glutamate Dehydrogenase 2 (EC 1.4.1.3, 1.4.1.4), encoded by vpr:Vpar_1637 or vpr:Vpar_1550 or dori:FH5T_11755 or vpr:Vpar_1719.
- 2-Oxoglutaramate + H2O ⇌ NH3 + 2-Oxoglutarate in the cytosol. 2-Oxoglutaramate amidohydrolase (EC 3.5.1.-, 3.5.1.111, 3.5.1.3), encoded by vat:B7L28_02070.
- H2O + NAD + L-Glutamate ⇌ NADH + NH3 + 2-Oxoglutarate + H+ in the cytosol. L-Glutamate:NAD+ oxidoreductase (deaminating) (EC 1.4.1.2, 1.4.1.3, 1.4.1.4), encoded by vpr:Vpar_1550.
- H2O + ATP + L-Aspartate + L-Glutamine → L-Asparagine + PPi + AMP + L-Glutamate + 2 H+ in the cytosol. AS (EC 6.3.5.4), encoded by cai:Caci_5966.
- L-Glutamine + D-fructose-6-phosphate ⇌ L-Glutamate + D-Glucosamine phosphate in the cytosol. Glucosamine--Fructose-6-Phosphate Aminotransferase (Isomerizing) (EC 2.6.1.16), encoded by vpr:Vpar_0299.
- ATP + NH3 + L-Glutamate → ADP + Phosphate + L-Glutamine + H+ in the cytosol. Glutamate-Ammonia Ligase (EC 6.3.1.2), encoded by vpr:Vpar_0890.
- H2O + L-Glutamine → NH3 + L-Glutamate in the cytosol. GLUN (EC 3.5.1.2, 3.5.1.38, 6.3.5.4), encoded by vpr:Vpar_0566 or haxi:HAALTHF_04080n or vpr:Vpar_0565.
- H2O + L-Asparagine → NH3 + L-Aspartate in the cytosol. ASNN (EC 3.5.1.1, 3.5.1.38), encoded by vpr:Vpar_0278.
- L-Aspartate + Citrulline + ATP → PPi + AMP + L-Argininosuccinate + 2 H+ in the cytosol. ARGSS (EC 6.3.4.5), encoded by vpr:Vpar_1568.
- L-Argininosuccinate ⇌ L-Arginine + Fumarate in the cytosol. 2-(Nomega-L-arginino)succinate arginine-lyase (fumarate-forming) (EC 4.3.2.1), encoded by vpr:Vpar_1567.
- L-Aspartate ⇌ NH3 + Fumarate in the cytosol. L-Aspartate ammonia-lyase (EC 3.5.1.38, 4.3.1.1), encoded by vpr:Vpar_1504.
- L-Aspartate ⇌ D-Aspartate in the cytosol. Aspartate Racemase (EC 5.1.1.13), encoded by vpr:Vpar_0296.
- 1-Pyrroline-5-carboxylate + 2 H2O + NAD → NADH + L-Glutamate + H+ in the cytosol. (S)-1-Pyrroline-5-Carboxylate:Nad+ Oxidoreductase (EC 1.5.1.12), no gene assigned.